# Metabolic pathways - Candidatus Hodgkinia cicadicola TETUND2
KEGG pathway hcd01100
Organism: Candidatus Hodgkinia cicadicola TETUND2 (Prokaryotes > Bacteria > Alphaproteobacteria > Hodgkinia)
Derived from the reference map by orthology, which does not show that the pathway is active here.
Class: Pathway map

[Cysteine biosynthesis, serine => cysteine (module M00021, complete in this genome)]
1) L-Serine <=> O-Acetyl-L-serine. L-Serine + Acetyl-CoA <=> O-Acetyl-L-serine + CoA (R00586, EC 2.3.1.30). Catalysed by serine O-acetyltransferase: cysE (HCTETUND2_082).
2) O-Acetyl-L-serine + Hydrogen sulfide <=> L-Cysteine. O-Acetyl-L-serine + Hydrogen sulfide <=> L-Cysteine + Acetate (R00897, EC 2.5.1.47). Catalysed by cysteine synthase: cysK (HCTETUND2_048).

[Histidine biosynthesis, PRPP => histidine (module M00026, partly present)]
1) 5-Phospho-alpha-D-ribose 1-diphosphate <=> 1-(5-Phospho-D-ribosyl)-ATP. Reaction R01071. No gene is listed for this step.
2) 1-(5-Phospho-D-ribosyl)-ATP <=> Phosphoribosyl-AMP. 1-(5-Phospho-D-ribosyl)-ATP + H2O <=> Phosphoribosyl-AMP + Diphosphate (R04035, EC 3.6.1.31). Catalysed by phosphoribosyl-AMP cyclohydrolase / phosphoribosyl-ATP pyrophosphohydrolase: hisI (HCTETUND2_153).
3) Phosphoribosyl-AMP <=> 5-(5-Phospho-D-ribosylaminoformimino)-1-(5-phosphoribosyl)-imidazole-4-carboxamide. Phosphoribosyl-AMP + H2O <=> 5-(5-Phospho-D-ribosylaminoformimino)-1-(5-phosphoribosyl)-imidazole-4-carboxamide (R04037, EC 3.5.4.19). Catalysed by phosphoribosyl-AMP cyclohydrolase: HCTETUND2_171; phosphoribosyl-AMP cyclohydrolase / phosphoribosyl-ATP pyrophosphohydrolase: hisI.
4) 5-(5-Phospho-D-ribosylaminoformimino)-1-(5-phosphoribosyl)-imidazole-4-carboxamide <=> N-(5'-Phospho-D-1'-ribulosylformimino)-5-amino-1-(5''-phospho-D-ribosyl)-4-imidazolecarboxamide (R04640, EC 5.3.1.16). Catalysed by phosphoribosylformimino-5-aminoimidazole carboxamide ribotide isomerase: hisA (HCTETUND2_151).
5) N-(5'-Phospho-D-1'-ribulosylformimino)-5-amino-1-(5''-phospho-D-ribosyl)-4-imidazolecarboxamide <=> D-erythro-1-(Imidazol-4-yl)glycerol 3-phosphate. N-(5'-Phospho-D-1'-ribulosylformimino)-5-amino-1-(5''-phospho-D-ribosyl)-4-imidazolecarboxamide + L-Glutamine <=> D-erythro-1-(Imidazol-4-yl)glycerol 3-phosphate + 1-(5'-Phosphoribosyl)-5-amino-4-imidazolecarboxamide + L-Glutamate (R04558, EC 4.3.2.10). Catalysed by imidazole glycerol-phosphate synthase subunit HisF: hisF (HCTETUND2_152); imidazole glycerol-phosphate synthase subunit HisH: hisH (HCTETUND2_150).
6) D-erythro-1-(Imidazol-4-yl)glycerol 3-phosphate <=> 3-(Imidazol-4-yl)-2-oxopropyl phosphate. D-erythro-1-(Imidazol-4-yl)glycerol 3-phosphate <=> 3-(Imidazol-4-yl)-2-oxopropyl phosphate + H2O (R03457, EC 4.2.1.19). Catalysed by imidazoleglycerol-phosphate dehydratase: hisB (HCTETUND2_149).
7) 3-(Imidazol-4-yl)-2-oxopropyl phosphate <=> L-Histidinol phosphate. L-Histidinol phosphate + 2-Oxoglutarate <=> 3-(Imidazol-4-yl)-2-oxopropyl phosphate + L-Glutamate (R03243, EC 2.6.1.9). Catalysed by histidinol-phosphate aminotransferase: hisC (HCTETUND2_095).
8) L-Histidinol phosphate <=> L-Histidinol. Reaction R03013. No gene is listed for this step.
9) L-Histidinol <=> L-Histidinal. L-Histidinol + NAD+ <=> L-Histidinal + NADH + H+ (R03012, EC 1.1.1.23). Catalysed by histidinol dehydrogenase: hisD (HCTETUND2_037).
10) L-Histidinal <=> L-Histidine. L-Histidinal + H2O + NAD+ <=> L-Histidine + NADH + H+ (R01163, EC 1.1.1.23). Catalysed by histidinol dehydrogenase: hisD.

[Further reactions]
  GTP <=> Formamidopyrimidine nucleoside triphosphate. GTP + H2O <=> Formamidopyrimidine nucleoside triphosphate (R00428, EC 3.5.4.16). Catalysed by GTP cyclohydrolase IA: folE (HCTETUND2_170).
  Formamidopyrimidine nucleoside triphosphate <=> 2,5-Diaminopyrimidine nucleoside triphosphate. Formamidopyrimidine nucleoside triphosphate + H2O <=> 2,5-Diaminopyrimidine nucleoside triphosphate + Formate (R05046, EC 3.5.4.16). Catalysed by GTP cyclohydrolase IA: folE.
  2,5-Diaminopyrimidine nucleoside triphosphate <=> 2,5-Diamino-6-(5'-triphosphoryl-3',4'-trihydroxy-2'-oxopentyl)-amino-4-oxopyrimidine (R05048, EC 3.5.4.16). Catalysed by GTP cyclohydrolase IA: folE.
  2,5-Diamino-6-(5'-triphosphoryl-3',4'-trihydroxy-2'-oxopentyl)-amino-4-oxopyrimidine <=> 7,8-Dihydroneopterin 3'-triphosphate. 7,8-Dihydroneopterin 3'-triphosphate + H2O <=> 2,5-Diamino-6-(5'-triphosphoryl-3',4'-trihydroxy-2'-oxopentyl)-amino-4-oxopyrimidine (R04639, EC 3.5.4.16). Catalysed by GTP cyclohydrolase IA: folE.
  Uroporphyrinogen III <=> Precorrin 2. 2 S-Adenosyl-L-methionine + Uroporphyrinogen III <=> 2 S-Adenosyl-L-homocysteine + Precorrin 2 (R03194, EC 2.1.1.107). Catalysed by uroporphyrin-III C-methyltransferase: cobA (HCTETUND2_137).
  Sirohydrochlorin <=> Cobalt-sirohydrochlorin. Sirohydrochlorin + Cobalt ion <=> Cobalt-sirohydrochlorin + 2 H+ (R05807, EC 4.99.1.3). Catalysed by sirohydrochlorin cobaltochelatase: HCTETUND2_130.
  Cobalt-factor III <=> Cobalt-precorrin 4. S-Adenosyl-L-methionine + Cobalt-factor III + Reduced acceptor <=> S-Adenosyl-L-homocysteine + Cobalt-precorrin 4 + Acceptor (R11580, EC 2.1.1.272). Catalysed by precorrin-3B C17-methyltransferase / cobalt-factor III methyltransferase: cobJ (HCTETUND2_134).
  Cobalt-precorrin 4 <=> Cobalt-precorrin 5A. Cobalt-precorrin 4 + S-Adenosyl-L-methionine <=> Cobalt-precorrin 5A + S-Adenosyl-L-homocysteine (R05810, EC 2.1.1.271). Catalysed by precorrin-4/cobalt-precorrin-4 C11-methyltransferase: cobM (HCTETUND2_135).
  Cobalt-precorrin 8 <=> Cobyrinate (R05814, EC 5.4.99.60). Catalysed by precorrin-8X/cobalt-precorrin-8 methylmutase: cobH (HCTETUND2_131).
  Precorrin 3B <=> Precorrin 4. S-Adenosyl-L-methionine + Precorrin 3B <=> S-Adenosyl-L-homocysteine + Precorrin 4 (R05180, EC 2.1.1.131). Catalysed by precorrin-3B C17-methyltransferase / cobalt-factor III methyltransferase: cobJ.
  Precorrin 4 <=> Precorrin 5. S-Adenosyl-L-methionine + Precorrin 4 <=> S-Adenosyl-L-homocysteine + Precorrin 5 (R05181, EC 2.1.1.133). Catalysed by precorrin-4/cobalt-precorrin-4 C11-methyltransferase: cobM.
  Precorrin 8X <=> Hydrogenobyrinate (R05177, EC 5.4.99.61). Catalysed by precorrin-8X/cobalt-precorrin-8 methylmutase: cobH.
  L-Glutamate <=> L-Glutamyl-tRNA(Glu). tRNA(Glu) + L-Glutamate + ATP <=> L-Glutamyl-tRNA(Glu) + Diphosphate + AMP (R05578, EC 6.1.1.17). Catalysed by glutamyl-tRNA synthetase: gltX (HCTETUND2_172).
  6,7-Dimethyl-8-(D-ribityl)lumazine <=> Riboflavin. 2 6,7-Dimethyl-8-(D-ribityl)lumazine <=> Riboflavin + 5-Amino-6-(1-D-ribitylamino)uracil (R00066, EC 2.5.1.9). Catalysed by riboflavin synthase: ribC (HCTETUND2_074).
  L-Homocysteine <=> L-Methionine. 5-Methyltetrahydrofolate + L-Homocysteine <=> Tetrahydrofolate + L-Methionine (R00946, EC 2.1.1.13). Catalysed by 5-methyltetrahydrofolate--homocysteine methyltransferase: metH (HCTETUND2_103).
  Cob(II)yrinate a,c diamide <=> Adenosyl cobyrinate a,c diamide. 2 ATP + 2 Cob(II)yrinate a,c diamide + [Reduced NADPH---hemoprotein reductase] <=> 2 Triphosphate + 2 Adenosyl cobyrinate a,c diamide + [Oxidized NADPH---hemoprotein reductase] (R12184, EC 2.5.1.17). Catalysed by cob(I)alamin adenosyltransferase: cobO (HCTETUND2_129).
  Adenosine-GDP-cobinamide + alpha-Ribazole <=> Cobamide coenzyme. Cobamide coenzyme + GMP <=> Adenosine-GDP-cobinamide + alpha-Ribazole (R05223, EC 2.7.8.26). Catalysed by adenosylcobinamide-GDP ribazoletransferase: cobS (HCTETUND2_112).
  5,10-Methylenetetrahydrofolate <=> 5-Methyltetrahydrofolate. 5-Methyltetrahydrofolate + NAD+ <=> 5,10-Methylenetetrahydrofolate + NADH + H+ (R07168, EC 1.5.1.54). Catalysed by methylenetetrahydrofolate reductase (NADH): metF (HCTETUND2_155).
  L-Tyrosine <=> 3-(4-Hydroxyphenyl)pyruvate. L-Tyrosine + 2-Oxoglutarate <=> 3-(4-Hydroxyphenyl)pyruvate + L-Glutamate (R00734, EC 2.6.1.9). Catalysed by histidinol-phosphate aminotransferase: hisC.
  Sulfite <=> Hydrogen sulfide. Hydrogen sulfide + 3 NADP+ + 3 H2O <=> Sulfite + 3 NADPH + 3 H+ (R00858, EC 1.8.1.2). Catalysed by sulfite reductase (NADPH) hemoprotein beta-component: sir (HCTETUND2_054).
  Phenylpyruvate <=> L-Phenylalanine. L-Phenylalanine + 2-Oxoglutarate <=> Phenylpyruvate + L-Glutamate (R00694, EC 2.6.1.9). Catalysed by histidinol-phosphate aminotransferase: hisC.
  D-Ribose 5-phosphate <=> 5-Phospho-alpha-D-ribose 1-diphosphate. ATP + D-Ribose 5-phosphate <=> AMP + 5-Phospho-alpha-D-ribose 1-diphosphate (R01049, EC 2.7.6.1). Catalysed by ribose-phosphate pyrophosphokinase: prs (HCTETUND2_030).
  Cob(I)yrinate a,c diamide <=> Adenosyl cobyrinate a,c diamide. Cob(I)yrinate a,c diamide + ATP <=> Adenosyl cobyrinate a,c diamide + Triphosphate (R05220, EC 2.5.1.17). Catalysed by cob(I)alamin adenosyltransferase: cobO.
  O-Phospho-L-serine <=> L-Cysteine. O-Phospho-L-serine + Hydrogen sulfide <=> L-Cysteine + Orthophosphate (R07274, EC 2.5.1.47). Catalysed by cysteine synthase: cysK.
  Cob(I)alamin <=> Cobamide coenzyme. ATP + Cob(I)alamin <=> Triphosphate + Cobamide coenzyme (R01492, EC 2.5.1.17). Catalysed by cob(I)alamin adenosyltransferase: cobO.
  L-Selenocysteine <=> L-Alanine + Hydrogen selenide. L-Selenocysteine + Reduced acceptor <=> Hydrogen selenide + L-Alanine + Acceptor (R03599, EC 4.4.1.16). Catalysed by cysteine desulfurase / selenocysteine lyase: sufS (HCTETUND2_161).
  Glutaminyl-tRNA <=> L-Glutamyl-tRNA(Gln). Glutaminyl-tRNA + L-Glutamate + Orthophosphate + ADP <=> L-Glutamyl-tRNA(Gln) + L-Glutamine + ATP + H2O (R03905, EC 6.3.5.7). Catalysed by aspartyl-tRNA(Asn)/glutamyl-tRNA(Gln) amidotransferase subunit A: gatA (HCTETUND2_178); aspartyl-tRNA(Asn)/glutamyl-tRNA(Gln) amidotransferase subunit B: gatB (HCTETUND2_179).
  Selenohomocysteine <=> L-Selenomethionine. Selenohomocysteine + 5-Methyltetrahydropteroyltri-L-glutamate <=> L-Selenomethionine + Tetrahydropteroyltri-L-glutamate (R09365, EC 2.1.1.13). Catalysed by 5-methyltetrahydrofolate--homocysteine methyltransferase: metH.
  L-Selenomethionine <=> Selenomethionyl-tRNA(Met). ATP + L-Selenomethionine + tRNA(Met) <=> AMP + Diphosphate + Selenomethionyl-tRNA(Met) (R04773, EC 6.1.1.10). Catalysed by methionyl-tRNA synthetase: metG (HCTETUND2_094).
  Cobalt-precorrin 3 <=> Cobalt-precorrin 4. Cobalt-precorrin 3 + S-Adenosyl-L-methionine <=> Cobalt-precorrin 4 + S-Adenosyl-L-homocysteine (R05809, EC 2.1.1.131). Catalysed by precorrin-3B C17-methyltransferase / cobalt-factor III methyltransferase: cobJ.

[Other genes on the map]
  petA (HCTETUND2_109): Ubiquinol-cytochrome c reductase iron-sulfur subunit [K00411; EC 7.1.1.8]
  fbcH (HCTETUND2_110): Cytochrome b [K00412]
  petC (HCTETUND2_111): Cytochrome c1 precursor [K00413]
  ctaG (HCTETUND2_117): Cytochrome c oxidase assembly protein CtaG [K02258]
  ctaDII (HCTETUND2_118): Cytochrome c oxidase subunit 1-beta [K02274; EC 7.1.1.9]
  ctaC (HCTETUND2_119): Cytochrome c oxidase subunit 2 precursor [K02275; EC 7.1.1.9]
  cycM (HCTETUND2_060): Cytochrome c2 precursor [K08738]

[Modules complete in this genome]
  Cysteine biosynthesis, serine => cysteine (M00021)
  PRPP biosynthesis, ribose-5P => PRPP (M00005)
  Cytochrome bc1 complex respiratory unit (M00151)
